Cardiolipin Biosynthesis CL(20:5(5Z,8Z,11Z,14Z,17Z)/18:0/22:5(4Z,7Z,10Z,13Z,16Z)/18:0) (SMP0238842)

Organism: Homo sapiens
Category: Metabolite Pathway / Metabolic

Description:
Cardiolipin (CL) is an important component of the inner mitochondrial membrane where it constitutes about 20% of the total lipid composition. It is essential for the optimal function of numerous enzymes that are involved in mitochondrial energy metabolism (Wikipedia). Cardiolipin biosynthesis occurs mainly in the mitochondria, but there also exists an alternative synthesis route for CDP-diacylglycerol that takes place in the endoplasmic reticulum. This second route may supplement this pathway. All membrane-localized enzymes are coloured dark green in the image. First, dihydroxyacetone phosphate (or glycerone phosphate) from glycolysis is used by the cytosolic enzyme glycerol-3-phosphate dehydrogenase [NAD(+)] to synthesize sn-glycerol 3-phosphate. Second, the mitochondrial outer membrane enzyme glycerol-3-phosphate acyltransferase esterifies an acyl-group to the sn-1 position of sn-glycerol 3-phosphate to form 1-acyl-sn-glycerol 3-phosphate (lysophosphatidic acid or LPA). Third, the enzyme 1-acyl-sn-glycerol-3-phosphate acyltransferase converts LPA into phosphatidic acid (PA or 1,2-diacyl-sn-glycerol 3-phosphate) by esterifying an acyl-group to the sn-2 position of the glycerol backbone. PA is then transferred to the inner mitochondrial membrane to continue cardiolipin synthesis. Fourth, magnesium-dependent phosphatidate cytidylyltransferase catalyzes the conversion of PA into CDP-diacylglycerol. Fifth, CDP-diacylglycerol--glycerol-3-phosphate 3-phosphatidyltransferase synthesizes phosphatidylglycerophosphate (PGP). Sixth, phosphatidylglycerophosphatase and protein-tyrosine phosphatase dephosphorylates PGP to form phosphatidylglycerol (PG). Last, cardiolipin synthase catalyzes the synthesis of cardiolipin by transferring a phosphatidyl group from a second CDP-diacylglycerol to PG. It requires a divalent metal cation cofactor.

Reactions among these elements:
1. Dihydroxyacetone phosphate + NADH => Glycerol 3-phosphate + NAD; catalyst: Glycerol-3-phosphate dehydrogenase [NAD(+)], cytoplasmic (GPD1)
2. Eicosapentaenoyl-CoA + Glycerol 3-phosphate => Coenzyme A + LysoPA(20:5(5Z,8Z,11Z,14Z,17Z)/0:0); catalyst: Glycerol-3-phosphate acyltransferase (GPAM)

Proteins:
Glycerol-3-phosphate dehydrogenase [NAD(+)], cytoplasmic (GPD1, P21695); 1-Acyl-sn-glycerol-3-phosphate acyltransferase epsilon (AGPAT5, Q9NUQ2); Phosphatidate cytidylyltransferase 2 (CDS2, O95674); CDP-diacylglycerol--glycerol-3-phosphate 3-phosphatidyltransferase, mitochondrial (PGS1, Q32NB8); Phosphatidylglycerophosphatase and protein-tyrosine phosphatase 1 (PTPMT1, Q8WUK0); Cardiolipin synthase (CRLS1, Q9UJA2); Glycerol-3-phosphate acyltransferase

Genes in the diagram:
GPAM

Metabolites:
CDP-DG(22:5(4Z,7Z,10Z,13Z,16Z)/18:0); Coenzyme A; Cytidine monophosphate; Cytidine triphosphate; Dihydroxyacetone phosphate; Eicosapentaenoyl-CoA; Glycerol 3-phosphate; Hydrogen Ion; LysoPA(20:5(5Z,8Z,11Z,14Z,17Z)/0:0); NAD; NADH; PA(20:5(5Z,8Z,11Z,14Z,17Z)/18:0); PG(16:0/16:0); Phosphate; Pyrophosphate; Stearoyl-CoA; Water

References:
PMID 16678169, PMID 21173190, PMID 22409430, PMID 18238778, PMID 16460752, PMID 24549054, PMID 7772607, PMID 14702039, PMID 17974005